One subsystem of P1_H7 (Mvgnu/glyclact), a genome-scale metabolic model of an organism or community that the file does not name: 13 reactions and 21 genes.
The model file names no subsystems; reactions are grouped by the subsystem or pathway that their identifiers have in BiGG, VMH, KEGG or MetaCyc, so a group may be only a fragment of its pathway.

- D-Glucose 6-phosphate + NADP+ ⇌ 6-phospho-D-glucono-1,5-lactone + H+ + NADPH in the cytosol. Glucose 6-phosphate dehydrogenase (EC 1.1.1.363, 1.1.1.49), encoded by HAJMIJPP_00616.
- 6-phospho-D-glucono-1,5-lactone + H2O → 6-Phospho-D-gluconate + H+ in the cytosol. 6-phosphogluconolactonase (EC 3.1.1.31), encoded by HAJMIJPP_01104 or HAJMIJPP_03129.
- 6-Phospho-D-gluconate → 2-Dehydro-3-deoxy-D-gluconate 6-phosphate + H2O in the cytosol. 6-phosphogluconate dehydratase (EC 4.2.1.12), encoded by HAJMIJPP_00617.
- 2-Dehydro-3-deoxy-D-gluconate 6-phosphate → Glyceraldehyde 3-phosphate + Pyruvate in the cytosol. 2-dehydro-3-deoxy-phosphogluconate aldolase (EC 4.1.2.14, 4.1.2.55), encoded by HAJMIJPP_00618.
- Glyceraldehyde 3-phosphate + Sedoheptulose 7-phosphate ⇌ D-Erythrose 4-phosphate + D-Fructose 6-phosphate in the cytosol. Transaldolase (EC 2.2.1.2), encoded by HAJMIJPP_02997 or HAJMIJPP_03791.
- Sedoheptulose 1,7-bisphosphate ⇌ Dihydroxyacetone phosphate + D-Erythrose 4-phosphate in the cytosol. Sedoheptulose 1,7-bisphosphate D-glyceraldehyde-3-phosphate-lyase (EC 4.1.2.13), encoded by HAJMIJPP_01874 or HAJMIJPP_04237.
- D-Erythrose 4-phosphate + D-Xylulose 5-phosphate ⇌ D-Fructose 6-phosphate + Glyceraldehyde 3-phosphate in the cytosol. Transketolase (EC 2.2.1.1), encoded by HAJMIJPP_00060 or HAJMIJPP_00061 or HAJMIJPP_01871 or HAJMIJPP_03790 or (HAJMIJPP_04536 and HAJMIJPP_04537).
- Alpha-D-Ribose 5-phosphate + D-Xylulose 5-phosphate ⇌ Glyceraldehyde 3-phosphate + Sedoheptulose 7-phosphate in the cytosol. Transketolase (EC 2.2.1.1), encoded by HAJMIJPP_00060 or HAJMIJPP_00061 or HAJMIJPP_01871 or HAJMIJPP_03790 or (HAJMIJPP_04536 and HAJMIJPP_04537).
- ATP + Sedoheptulose 7-phosphate → ADP + H+ + Sedoheptulose 1,7-bisphosphate in the cytosol. Phosphofructokinase (s7p) (EC 2.7.1.11), encoded by HAJMIJPP_04438.
- H2O + Sedoheptulose 1,7-bisphosphate → Phosphate + Sedoheptulose 7-phosphate in the cytosol. Sedoheptulose-bisphosphatase (EC 3.1.3.11, 3.1.3.37), no gene assigned.
- 6-Phospho-D-gluconate + NADP+ → CO2 + NADPH + D-Ribulose 5-phosphate in the cytosol. Phosphogluconate dehydrogenase (EC 1.1.1.351, 1.1.1.44), encoded by HAJMIJPP_00285.
- D-Ribulose 5-phosphate ⇌ D-Xylulose 5-phosphate in the cytosol. Ribulose 5-phosphate 3-epimerase (EC 5.1.3.1), encoded by HAJMIJPP_03416.
- Alpha-D-Ribose 5-phosphate ⇌ D-Ribulose 5-phosphate in the cytosol. Ribose-5-phosphate isomerase (EC 5.3.1.6), encoded by HAJMIJPP_00560 or HAJMIJPP_01879 or HAJMIJPP_04249.

Subsystem: Pentose phosphate pathway